Pyruvate metabolism in Achromobacter
Subsystem of Bordetella_SEED_model (cristalzucsd/Achromobacter_xylosoxidans), a genome-scale metabolic model of Achromobacter. It holds 11 reactions and 19 genes.
The model file names no subsystems; reactions are grouped by the subsystem or pathway that their identifiers have in BiGG, VMH, KEGG or MetaCyc, so a group may be only a fragment of its pathway.

1. S lactaldehyde NAD plus oxidoreductase, EC 1.2.1.-, 1.2.1.21, 1.2.1.22
   H2O + NAD + L-Lactaldehyde <-> 2 H+ + NADH + L-Lactate  (cytosol_0)
   Genes: fig or 222.273.peg.4583
   Note: PROTEIN_ASSOCIATION:fig|222.273.peg.4583

2. S Lactate ferricytochrome c 2 oxidoreductase, EC 1.1.2.3
   L-Lactate + 2 Cytochrome c3+ <-> 2 H+ + Pyruvate + 2 Cytochrome c2+  (cytosol_0)
   Genes: fig or 222.273.peg.3125 or fig or 222.273.peg.20 or fig or 222.273.peg.2358 or fig or 222.273.peg.3723 or fig or 222.273.peg.5551
   Note: PROTEIN_ASSOCIATION:(fig|222.273.peg.3125 or fig|222.273.peg.20 or fig|222.273.peg.2358 or fig|222.273.peg.3723 or fig|222.273.peg.5551)

3. pyruvaldehyde NAD plus oxidoreductase, EC 1.2.1.22, 1.2.1.23, 1.2.1.3
   H2O + NAD + 2-Oxopropanal <-> 2 H+ + Pyruvate + NADH  (cytosol_0)
   Genes: fig or 222.273.peg.2907
   Note: PROTEIN_ASSOCIATION:fig|222.273.peg.2907

4. ATP pyruvate water phosphotransferase, EC 2.7.9.2
   ATP + H2O + Pyruvate -> 3 H+ + Phosphate + AMP + Phosphoenolpyruvate  (cytosol_0)
   Genes: fig or 222.273.peg.2500 or fig or 222.273.peg.2668
   Note: PROTEIN_ASSOCIATION:(fig|222.273.peg.2500 or fig|222.273.peg.2668)

5. phosphate oxaloacetate carboxy lyase adding phosphatephosphoenolpyruvate forming, EC 4.1.1.31
   H+ + Phosphate + Oxaloacetate <-> H2O + CO2 + Phosphoenolpyruvate  (cytosol_0)
   Genes: fig or 222.273.peg.5599
   Note: PROTEIN_ASSOCIATION:fig|222.273.peg.5599

6. Lactaldehyde NAD plus 2 oxidoreductase, EC 1.2.1.23
   H2O + NAD + D-Lactaldehyde <-> 2 H+ + NADH + D-Lactate  (cytosol_0)
   Genes: fig or 222.273.peg.2907
   Note: PROTEIN_ASSOCIATION:fig|222.273.peg.2907

7. S Lactoylglutathione hydrolase, EC 3.1.2.6
   H2O + (R)-S-Lactoylglutathione -> H+ + GSH + D-Lactate  (cytosol_0)
   Genes: fig or 222.273.peg.797
   Note: PROTEIN_ASSOCIATION:fig|222.273.peg.797

8. S Lactoylglutathione methylglyoxal lyase isomerizing, EC 4.4.1.5
   (R)-S-Lactoylglutathione <-> GSH + 2-Oxopropanal  (cytosol_0)
   Genes: fig or 222.273.peg.959 or fig or 222.273.peg.5585
   Note: PROTEIN_ASSOCIATION:(fig|222.273.peg.959 or fig|222.273.peg.5585)

9. acetyl CoA glyoxylate C acetyltransferase thioester hydrolysing carboxymethyl forming, EC 2.3.3.9, 4.1.3.2
   H2O + Acetyl-CoA + Glyoxalate -> H+ + CoA + L-Malate  (cytosol_0)
   Genes: fig or 222.273.peg.5953
   Note: PROTEIN_ASSOCIATION:fig|222.273.peg.5953

10. S Malate acceptor oxidoreductase, EC 1.1.5.4
   H+ + FAD + L-Malate <-> Oxaloacetate + FADH2  (cytosol_0)
   Genes: fig or 222.273.peg.2997
   Note: PROTEIN_ASSOCIATION:fig|222.273.peg.2997

11. S Malate NADP plus oxidoreductaseoxaloacetate decarboxylating, EC 1.1.1.40
   L-Malate + NADP -> Pyruvate + NADPH + CO2  (cytosol_0)
   Genes: fig or 222.273.peg.1490 or fig or 222.273.peg.4920 or fig or 222.273.peg.5080
   Note: PROTEIN_ASSOCIATION:(fig|222.273.peg.1490 or fig|222.273.peg.4920 or fig|222.273.peg.5080)